Pathway: Pentose and glucuronate interconversions - Klebsiella pneumoniae subsp. pneumoniae KPNIH24
KEGG pathway kph00040
Organism: Klebsiella pneumoniae subsp. pneumoniae KPNIH24 (Prokaryotes > Bacteria > Enterobacteria > Klebsiella)
The steps and any description are KEGG's general ones. This genome's genes are matched to them by orthology.
Class: Metabolism > Carbohydrate metabolism

[Glucuronate degradation, glucuronate => pyruvate + glyceraldehyde-3P (module M00061, complete in this genome)]
1) D-Glucuronate <=> D-Fructuronate (R01482, EC 5.3.1.12). Catalysed by glucuronate isomerase: KPNIH24_05630.
2) D-Fructuronate <=> D-Mannonate. D-Mannonate + NAD+ <=> D-Fructuronate + NADH + H+ (R02454, EC 1.1.1.57). Catalysed by fructuronate reductase: KPNIH24_15765.
3) D-Mannonate <=> 2-Dehydro-3-deoxy-D-gluconate. D-Mannonate <=> 2-Dehydro-3-deoxy-D-gluconate + H2O (R05606, EC 4.2.1.8). Catalysed by mannonate dehydratase: KPNIH24_10300, KPNIH24_05115.
4) 2-Dehydro-3-deoxy-D-gluconate <=> 2-Dehydro-3-deoxy-6-phospho-D-gluconate. ATP + 2-Dehydro-3-deoxy-D-gluconate <=> ADP + 2-Dehydro-3-deoxy-6-phospho-D-gluconate (R01541, EC 2.7.1.45). Catalysed by 2-dehydro-3-deoxygluconokinase: KPNIH24_25075, KPNIH24_25270.
5) 2-Dehydro-3-deoxy-6-phospho-D-gluconate <=> Pyruvate + D-Glyceraldehyde 3-phosphate. 2-Dehydro-3-deoxy-6-phospho-D-gluconate <=> D-Glyceraldehyde 3-phosphate + Pyruvate (R05605, EC 4.1.2.14). Catalysed by 2-dehydro-3-deoxyphosphogluconate aldolase / (4S)-4-hydroxy-2-oxoglutarate aldolase: KPNIH24_11655.

[Galacturonate degradation, bacteria, galacturonate => pyruvate + glyceraldehyde-3P (module M00631, complete in this genome)]
1) D-Galacturonate <=> D-Tagaturonate (R01983, EC 5.3.1.12). Catalysed by glucuronate isomerase: KPNIH24_05630.
2) D-Tagaturonate => D-Altronate. D-Altronate + NAD+ <=> D-Tagaturonate + NADH + H+ (R02555, EC 1.1.1.58). Catalysed by tagaturonate reductase: KPNIH24_15435, KPNIH24_03355.
3) D-Altronate => 2-Dehydro-3-deoxy-D-gluconate. D-Altronate <=> 2-Dehydro-3-deoxy-D-gluconate + H2O (R01540, EC 4.2.1.7). Catalysed by altronate hydrolase: KPNIH24_05635.
4) 2-Dehydro-3-deoxy-D-gluconate <=> 2-Dehydro-3-deoxy-6-phospho-D-gluconate. Reaction R01541 (KPNIH24_25075, KPNIH24_25270), as in step 4 of module M00061.
5) 2-Dehydro-3-deoxy-6-phospho-D-gluconate <=> Pyruvate + D-Glyceraldehyde 3-phosphate. Reaction R05605 (KPNIH24_11655), as in step 5 of module M00061.

[Further reactions]
- UDP-glucose <=> UDP-glucuronate. UDP-glucose + H2O + 2 NAD+ <=> UDP-glucuronate + 2 NADH + 2 H+ (R00286, EC 1.1.1.22). Catalysed by UDPglucose 6-dehydrogenase: KPNIH24_10840.
- Xylitol <=> D-Xylulose. Xylitol + NAD+ <=> D-Xylulose + NADH + H+ (R01896, EC 1.1.1.14). Catalysed by L-iditol 2-dehydrogenase: KPNIH24_18160.
- D-Xylulose <=> D-Xylulose 5-phosphate. ATP + D-Xylulose <=> ADP + D-Xylulose 5-phosphate (R01639, EC 2.7.1.17). Catalysed by xylulokinase: KPNIH24_25350, KPNIH24_10610.
- Pectin => Pectate. Pectin + n H2O <=> n Methanol + Pectate (R02362, EC 3.1.1.11). Catalysed by pectinesterase: KPNIH24_20685.
- D-Glucose 1-phosphate => UDP-glucose. UTP + D-Glucose 1-phosphate <=> Diphosphate + UDP-glucose (R00289, EC 2.7.7.9). Catalysed by UTP--glucose-1-phosphate uridylyltransferase: KPNIH24_12510, KPNIH24_10745.
- L-Gulonate <=> D-Fructuronate. L-Gulonate + NAD+ <=> D-Fructuronate + NADH + H+ (R10848, EC 1.1.1.380). Catalysed by L-gulonate 5-dehydrogenase: KPNIH24_05110.
- 3-Dehydro-L-gulonate => 3-Dehydro-L-gulonate 6-phosphate. 3-Dehydro-L-gulonate + ATP <=> 3-Dehydro-L-gulonate 6-phosphate + ADP (R07127, EC 2.7.1.53). Catalysed by L-xylulokinase: KPNIH24_23830.
- 3-Dehydro-L-gulonate 6-phosphate => L-Xylulose 5-phosphate. 3-Dehydro-L-gulonate 6-phosphate + H+ <=> L-Xylulose 5-phosphate + CO2 (R07125, EC 4.1.1.85). Catalysed by 3-dehydro-L-gulonate-6-phosphate decarboxylase: ulaD (KPNIH24_02270).
- L-Xylulose <=> L-Xylulose 5-phosphate. ATP + L-Xylulose <=> ADP + L-Xylulose 5-phosphate (R01901, EC 2.7.1.53). Catalysed by L-xylulokinase: KPNIH24_23830.
- L-Xylulose <=> L-Xylulose 1-phosphate. ATP + L-Xylulose <=> ADP + L-Xylulose 1-phosphate (R01902, EC 2.7.1.5). Catalysed by rhamnulokinase: KPNIH24_00340.
- L-Xylulose 1-phosphate <=> Glycerone phosphate + Glycolaldehyde (R01785, EC 4.1.2.19). Catalysed by rhamnulose-1-phosphate aldolase: KPNIH24_00330.
- D-Xylose <=> D-Xylulose (R01432, EC 5.3.1.5). Catalysed by xylose isomerase: KPNIH24_02920, KPNIH24_25355.
- 4-Deoxy-L-threo-hex-4-enopyranuronate <=> 5-Dehydro-4-deoxy-D-glucuronate (R13196, EC 4.2.99.25). Catalysed by unsaturated pyranuronate lyase: KPNIH24_07195.
- 2-Dehydro-3-deoxy-D-gluconate <=> (4S)-4,6-Dihydroxy-2,5-dioxohexanoate. 2-Dehydro-3-deoxy-D-gluconate + NAD+ <=> (4S)-4,6-Dihydroxy-2,5-dioxohexanoate + NADH + H+ (R01542, EC 1.1.1.127). Catalysed by 2-dehydro-3-deoxy-D-gluconate 5-dehydrogenase: KPNIH24_17930.
- D-Ribulose 5-phosphate <=> D-Xylulose 5-phosphate (R01529, EC 5.1.3.1). Catalysed by ribulose-phosphate 3-epimerase: KPNIH24_24470.
- D-Arabinose <=> D-Ribulose (R01577, EC 5.3.1.3). Catalysed by L-fucose/D-arabinose isomerase: fucI (KPNIH24_07640).
- D-Ribulose <=> D-Ribulose 5-phosphate. ATP + D-Ribulose <=> ADP + D-Ribulose 5-phosphate (R01526, EC 2.7.1.16, 2.7.1.47). Catalysed by L-ribulokinase: KPNIH24_03950; D-ribulokinase: KPNIH24_10585.
- D-Ribulose => D-Ribulose 1-phosphate. ATP + D-Ribulose <=> ADP + D-Ribulose 1-phosphate (R12695, EC 2.7.1.51). Catalysed by L-fuculokinase: KPNIH24_07635.
- D-Ribulose 1-phosphate <=> Glycerone phosphate + Glycolaldehyde (R12696, EC 4.1.2.17). Catalysed by L-fuculose-phosphate aldolase: KPNIH24_07650.
- L-Arabinose <=> L-Ribulose (R01761, EC 5.3.1.4). Catalysed by L-arabinose isomerase: KPNIH24_03945.
- L-Ribulose <=> L-Ribulose 5-phosphate. ATP + L-Ribulose <=> ADP + L-Ribulose 5-phosphate (R02439, EC 2.7.1.16). Catalysed by L-ribulokinase: KPNIH24_03950.
- L-Ribulose 5-phosphate <=> L-Xylulose 5-phosphate (R03244, EC 5.1.3.22). Catalysed by L-ribulose-5-phosphate 3-epimerase: KPNIH24_02275.
- L-Ribulose 5-phosphate <=> D-Xylulose 5-phosphate (R05850, EC 5.1.3.4). Catalysed by L-ribulose-5-phosphate 4-epimerase: araD (KPNIH24_02280), araD (KPNIH24_03940).
- Ribitol <=> D-Ribulose. Ribitol + NAD+ <=> D-Ribulose + NADH + H+ (R01895, EC 1.1.1.56). Catalysed by ribitol 2-dehydrogenase: KPNIH24_10590.
- D-Arabitol <=> D-Xylulose. D-Arabitol + NAD+ <=> D-Xylulose + NADH + H+ (R05604, EC 1.1.1.11). Catalysed by D-arabinitol 4-dehydrogenase: KPNIH24_10605.

[Modules complete in this genome]
- Glucuronate degradation, glucuronate => pyruvate + glyceraldehyde-3P (M00061)
- Galacturonate degradation, bacteria, galacturonate => pyruvate + glyceraldehyde-3P (M00631)
